Pathway: Carbon fixation in photosynthetic organisms - Brucella canis HSK A52141
KEGG pathway bsk00710
Organism: Brucella canis HSK A52141 (Prokaryotes > Bacteria > Alphaproteobacteria > Brucella)
The steps and any description are KEGG's general ones. This genome's genes are matched to them by orthology.
Class: Metabolism > Energy metabolism

CAM (Crassulacean acid metabolism), light (module M00169, complete in this genome)
1) (S)-Malate <=> Pyruvate + CO2. (S)-Malate + NADP+ <=> Pyruvate + CO2 + NADPH + H+ (R00216, EC 1.1.1.40). Catalysed by malate dehydrogenase (oxaloacetate-decarboxylating)(NADP+): BCA52141_I0102, BCA52141_I1457, BCA52141_I1458.
2) Pyruvate => Phosphoenolpyruvate. ATP + Pyruvate + Orthophosphate <=> AMP + Phosphoenolpyruvate + Diphosphate (R00206, EC 2.7.9.1). Catalysed by pyruvate, orthophosphate dikinase: BCA52141_I0887.

Reductive pentose phosphate cycle (Calvin cycle) (module M00165, partly present)
1) CO2 + D-Ribulose 1,5-bisphosphate => 3-Phospho-D-glycerate. Reaction R00024. No gene is listed for this step.
2) 3-Phospho-D-glycerate => 3-Phospho-D-glyceroyl phosphate. ATP + 3-Phospho-D-glycerate <=> ADP + 3-Phospho-D-glyceroyl phosphate (R01512, EC 2.7.2.3). Catalysed by phosphoglycerate kinase: BCA52141_I2429.
3) 3-Phospho-D-glyceroyl phosphate => D-Glyceraldehyde 3-phosphate. D-Glyceraldehyde 3-phosphate + Orthophosphate + NAD+ <=> 3-Phospho-D-glyceroyl phosphate + NADH + H+ (R01061, EC 1.2.1.12). Catalysed by glyceraldehyde 3-phosphate dehydrogenase (phosphorylating): BCA52141_I2430.
4) D-Glyceraldehyde 3-phosphate <=> Glycerone phosphate (R01015, EC 5.3.1.1). Catalysed by triosephosphate isomerase (TIM): BCA52141_I3358.
5) D-Glyceraldehyde 3-phosphate + Glycerone phosphate => D-Fructose 1,6-bisphosphate. D-Fructose 1,6-bisphosphate <=> Glycerone phosphate + D-Glyceraldehyde 3-phosphate (R01068, EC 4.1.2.13). Catalysed by fructose-bisphosphate aldolase, class II: BCA52141_II1811.
6) D-Fructose 1,6-bisphosphate => D-Fructose 6-phosphate. D-Fructose 1,6-bisphosphate + H2O <=> D-Fructose 6-phosphate + Orthophosphate (R00762, EC 3.1.3.11). Catalysed by fructose-1,6-bisphosphatase I: BCA52141_II1810; fructose-1,6-bisphosphatase II / sedoheptulose-1,7-bisphosphatase: BCA52141_I3150.
7) D-Fructose 6-phosphate + D-Glyceraldehyde 3-phosphate <=> D-Erythrose 4-phosphate + D-Xylulose 5-phosphate (R01067, EC 2.2.1.1). Catalysed by transketolase: BCA52141_I2433.
8) D-Erythrose 4-phosphate + Glycerone phosphate => Sedoheptulose 1,7-bisphosphate. Sedoheptulose 1,7-bisphosphate <=> Glycerone phosphate + D-Erythrose 4-phosphate (R01829, EC 4.1.2.13). Catalysed by fructose-bisphosphate aldolase, class II: BCA52141_II1811.
9) From the product of step 7: D-Erythrose 4-phosphate + D-Fructose 6-phosphate => Sedoheptulose 7-phosphate + D-Glyceraldehyde 3-phosphate. Sedoheptulose 7-phosphate + D-Glyceraldehyde 3-phosphate <=> D-Erythrose 4-phosphate + D-Fructose 6-phosphate (R08575, EC 2.2.1.2). Catalysed by transaldolase: BCA52141_I2314.
10) From the product of step 8: Sedoheptulose 1,7-bisphosphate => Sedoheptulose 7-phosphate. Sedoheptulose 1,7-bisphosphate + H2O <=> Sedoheptulose 7-phosphate + Orthophosphate (R01845, EC 3.1.3.11, 3.1.3.37). Catalysed by fructose-1,6-bisphosphatase II / sedoheptulose-1,7-bisphosphatase: BCA52141_I3150.
11) Sedoheptulose 7-phosphate + D-Glyceraldehyde 3-phosphate <=> D-Ribose 5-phosphate + D-Xylulose 5-phosphate (R01641, EC 2.2.1.1). Catalysed by transketolase: BCA52141_I2433.
12) D-Ribose 5-phosphate <=> D-Ribulose 5-phosphate (R01056, EC 5.3.1.6). Catalysed by ribose 5-phosphate isomerase A: BCA52141_I0115.
13) From the product of step 11: D-Xylulose 5-phosphate => D-Ribulose 5-phosphate. D-Ribulose 5-phosphate <=> D-Xylulose 5-phosphate (R01529, EC 5.1.3.1). Catalysed by ribulose-phosphate 3-epimerase: BCA52141_I0367.
14) D-Ribulose 5-phosphate => D-Ribulose 1,5-bisphosphate. Reaction R01523. No gene is listed for this step.

Further reactions
- Oxaloacetate => (S)-Malate. (S)-Malate + NAD+ <=> Oxaloacetate + NADH + H+ (R00342, EC 1.1.1.37). Catalysed by malate dehydrogenase: BCA52141_I2119.
- Oxaloacetate => Phosphoenolpyruvate. ATP + Oxaloacetate <=> ADP + Phosphoenolpyruvate + CO2 (R00341, EC 4.1.1.49). Catalysed by phosphoenolpyruvate carboxykinase (ATP): BCA52141_I1860.

Modules complete in this genome
- CAM (Crassulacean acid metabolism), light (M00169)
